Bacteroides_SEED_model (zimmmermann-kogadeeva-group/GEMsembler): Phenylalanine, tyrosine and tryptophan biosynthesis
Organism: an organism or community that the file does not name
18 reactions and 18 genes.
The model file names no subsystems; reactions are grouped by the subsystem or pathway that their identifiers have in BiGG, VMH, KEGG or MetaCyc, so a group may be only a fragment of its pathway.

- ATP + Shikimate <=> ADP + H+ + 3-phosphoshikimate in the cytosol_0. ATP:shikimate 3-phosphotransferase (EC 2.7.1.71), encoded by WP_005825881.1.
- Phosphoenolpyruvate + 3-phosphoshikimate => 5-O--1-Carboxyvinyl-3-phosphoshikimate + Phosphate in the cytosol_0. Phosphoenolpyruvate 3 phosphoshikimate 5 O 1 carboxyvinyl transferase (EC 2.5.1.19), encoded by unknown gene.
- 5-O--1-Carboxyvinyl-3-phosphoshikimate => Phosphate + Chorismate in the cytosol_0. 5 O 1 Carboxyvinyl 3 phosphoshikimate phosphate lyase chorismate forming (EC 4.2.3.5), encoded by WP_005827187.1.
- L-Glutamine + Chorismate => Pyruvate + L-Glutamate + H+ + Anthranilate in the cytosol_0. Chorismate pyruvate-lyase (amino-accepting) (EC 4.1.3.27), encoded by WP_005827523.1 and WP_034525535.1.
- Anthranilate + PRPP => PPi + H+ + N-5-phosphoribosyl-anthranilate in the cytosol_0. N 5 Phospho D ribosylanthranilate pyrophosphate phosphoribosyl transferase (EC 2.4.2.18), encoded by WP_005827521.1.
- N-5-phosphoribosyl-anthranilate <=> 1-(2-carboxyphenylamino)-1-deoxyribulose 5-phosphate in the cytosol_0. N-(5-Phospho-beta-D-ribosyl)anthranilate ketol-isomerase (EC 5.3.1.24), encoded by WP_034525534.1 or WP_005825951.1.
- H+ + 1-(2-carboxyphenylamino)-1-deoxyribulose 5-phosphate => H2O + CO2 + Indoleglycerol phosphate in the cytosol_0. 1 2 Carboxyphenylamino 1 deoxy D ribulose 5 phosphate carboxy lyasecyclizing (EC 4.1.1.48), encoded by WP_005827518.1.
- Indoleglycerol phosphate <=> Glyceraldehyde3-phosphate + indol in the cytosol_0. 1S 2R 1 C indol 3 ylglycerol 3 phosphate D glyceraldehyde 3 phosphate lyase (EC 4.1.2.8, 4.2.1.20), encoded by WP_005827514.1 and WP_171029006.1.
- L-Serine + indol => H2O + L-Tryptophan in the cytosol_0. L serine hydro lyase adding indole L tryptophan forming (EC 4.2.1.122, 4.2.1.20), encoded by WP_171029006.1 and WP_005827514.1.
- NH3 + Chorismate => H2O + Pyruvate + H+ + Anthranilate in the cytosol_0. chorismate pyruvate lyase amino accepting anthranilate forming (EC 4.1.3.27), encoded by WP_005827523.1 and WP_034525535.1.
- NADP + Shikimate <=> NADPH + H+ + 3-Dehydroshikimate in the cytosol_0. Shikimate NADP plus 3 oxidoreductase (EC 1.1.1.25, 1.1.1.282), encoded by WP_005823689.1.
- Oxaloacetate + Pretyrosine <=> L-Aspartate + Prephenate in the cytosol_0. L arogenate 2 oxoglutarate aminotransferase (EC 2.6.1.57, 2.6.1.78), encoded by WP_005830000.1 or WP_005825966.1.
- NAD + Prephenate => NADH + CO2 + p-hydroxyphenylpyruvate in the cytosol_0. Prephenate:NAD+ oxidoreductase(decarboxylating) (EC 1.3.1.12), encoded by WP_005829995.1.
- NADP + Prephenate => NADPH + CO2 + p-hydroxyphenylpyruvate in the cytosol_0. Prephenate:NADP+ oxidoreductase(decarboxylating) (EC 1.3.1.13), encoded by WP_005829995.1.
- H+ + Prephenate => H2O + CO2 + Phenylpyruvate in the cytosol_0. prephenate hydro lyase decarboxylating phenylpyruvate forming (EC 4.2.1.51, 4.2.1.91), encoded by WP_005830004.1.
- H2O + Phosphoenolpyruvate + D-Erythrose4-phosphate => Phosphate + DAHP in the cytosol_0. Phosphoenolpyruvate D erythrose 4 phosphate C 1 carboxyvinyltransferase phosphate hydrolysing 2 carboxy 2 oxoethyl forming (EC 2.5.1.54, 4.1.2.15), encoded by unknown genes and WP_005829998.1.
- DAHP => Phosphate + 5-Dehydroquinate in the cytosol_0. 2 Dehydro 3 deoxy D arabino heptonate 7 phosphate phosphate lyase cyclyzing (EC 4.2.3.4), encoded by WP_005824084.1.
- 5-Dehydroquinate => H2O + 3-Dehydroshikimate in the cytosol_0. 3-Dehydroquinate hydro-lyase (EC 4.2.1.10), encoded by WP_005830766.1.

Genes: WP_005827514.1, WP_171029006.1, WP_005825881.1, WP_005829995.1, WP_005824084.1, WP_005827523.1, WP_034525535.1, WP_005823689.1, WP_005830004.1, WP_005827187.1, WP_005830000.1, WP_005825966.1, WP_034525534.1, WP_005825951.1, WP_005827521.1, WP_005830766.1, WP_005829998.1, WP_005827518.1